One subsystem of The Consensus Genome-Scale Metabolic Model of Yeast (hongzhonglu/digital_cell_course), a genome-scale metabolic model of Saccharomyces cerevisiae S288C: 4 reactions and 1 gene.

- carbon dioxide + H2O <-> bicarbonate + H+ in the mitochondrion. bicarbonate formation, no gene assigned.
- carbon dioxide + H2O <-> bicarbonate + H+ in the nucleus. bicarbonate formation, no gene assigned.
- carbon dioxide + H2O <-> bicarbonate + H+ in the cytoplasm. bicarbonate formation, encoded by NCE103.
- carbon dioxide + H2O <-> bicarbonate + H+ in the extracellular. bicarbonate formation, no gene assigned.

Subsystem: Nitrogen metabolism